Lysine biosynthesis in Acinetobacter johnsonii XBB1
Subsystem of KBase model GCF_001484935.1, a genome-scale metabolic model of Acinetobacter johnsonii XBB1. It holds 9 reactions and 6 genes.
The model file names no subsystems; reactions are grouped by the subsystem or pathway that their identifiers have in BiGG, VMH, KEGG or MetaCyc, so a group may be only a fragment of its pathway.

1. rxn03012, EC 3.5.99.-
   L-2-Amino-6-oxopimelate -> H2O + H+ + tetrahydrodipicolinate  (cytosol)

2. Acetyl-CoA:L-2,3,4,5-tetrahydrodipicolinate N2-acetyltransferase, EC 2.3.1.89
   H2O + Acetyl-CoA + tetrahydrodipicolinate <-> CoA + L-2-Acetamido-6-oxopimelate  (cytosol)
   Genes: RZ95_RS16580

3. Succinyl-CoA:2,3,4,5-tetrahydropyridine-2,6-dicarboxylate N-succinyltransferase, EC 2.3.1.117
   CoA + N-Succinyl-L-2-amino-6-oxopimelate -> H2O + Succinyl-CoA + tetrahydrodipicolinate  (cytosol)
   Genes: RZ95_RS10755

4. N-Succinyl-LL-2,6-diaminoheptanedioate amidohydrolase, EC 3.5.1.18
   H2O + N-Succinyl-L-2,6-diaminopimelate <-> Succinate + LL-2,6-Diaminopimelate  (cytosol)
   Genes: RZ95_RS12115

5. LL-2,6-Diaminoheptanedioate 2-epimerase, EC 5.1.1.7
   LL-2,6-Diaminopimelate <-> meso-2,6-Diaminopimelate  (cytosol)
   Genes: RZ95_RS04735

6. UDP-N-acetylmuramoyl-L-alanyl-D-glutamate:(L)-meso-2,6-diaminoheptanedioate gamma-ligase (ADP-forming), EC 6.3.2.13
   ATP + meso-2,6-Diaminopimelate + UDP-N-acetylmuramoyl-L-alanyl-D-glutamate -> ADP + Phosphate + H+ + UDP-N-acetylmuramoyl-L-alanyl-D-gamma-glutamyl-meso-2-6-diaminopimelate  (cytosol)
   Genes: RZ95_RS01430

7. UDP-N-acetylmuramoyl-L-alanyl-D-glutamyl-meso-2,6-diaminoheptanedioate:D-alanyl-D-alanine ligase(ADP-forming), EC 6.3.2.10, 6.3.2.15
   ATP + Ala-Ala + UDP-N-acetylmuramoyl-L-alanyl-D-gamma-glutamyl-meso-2-6-diaminopimelate -> ADP + Phosphate + H+ + UDP-N-acetylmuramoyl-L-alanyl-D-glutamyl-6-carboxy-L-lysyl-D-alanyl- D-alanine  (cytosol)

8. meso-2,6-diaminoheptanedioate carboxy-lyase (L-lysine-forming), EC 4.1.1.20
   H+ + meso-2,6-Diaminopimelate -> CO2 + L-Lysine  (cytosol)
   Genes: RZ95_RS04730

9. 2,3,4,5-Tetrahydrodipicolinate:NADP+ oxidoreductase, EC 1.3.1.26
   NADPH + H+ + Dihydrodipicolinate -> NADP + tetrahydrodipicolinate  (cytosol)